Glycerophospholipid metabolism in Streptococcus pyogenes str. Manfredo
Subsystem of 160491.19 (emmamglass/PATHGENN), a genome-scale metabolic model of Streptococcus pyogenes str. Manfredo. It holds 11 reactions and 9 genes.
The model file names no subsystems; reactions are grouped by the subsystem or pathway that their identifiers have in BiGG, VMH, KEGG or MetaCyc, so a group may be only a fragment of its pathway.
The model names genes by KEGG entries, such as lbj:LBJ_1632. These are probably homologs, not this organism's own genes.

1. Phsophatidyl-L-serine carboxy-lyase, EC 4.1.1.65
   ps_BS + H+ ⇌ Phosphatidylethanolamine + CO2  (cytosol)
   Genes: lbj:LBJ_1632

2. Glycerophosphodiester phosphodiesterase (Glycerophosphoethanolamine), EC 3.1.4.2, 3.1.4.46
   Glycerophosphoethanolamine + H2O → Glycerol-3-phosphate + Aminoethanol + H+  (cytosol)
   Genes: spf:SpyM51160

3. Glycerol-3-Phosphate Oxidase, EC 1.1.3.21
   O2 + Glycerol-3-phosphate → Glycerone-phosphate + H2O2  (cytosol)
   Genes: spf:SpyM50410

4. 1.1.1.8-RXN, EC 1.1.1.94
   NAD + Glycerol-3-phosphate ⇌ NADH + H+ + Glycerone-phosphate  (cytosol)
   Genes: spy:SPy_0226

5. Glycerol-3-Phosphate Dehydrogenase (Nad(P)+)-(Nadp), EC 1.1.1.94
   NADP + Glycerol-3-phosphate ⇌ NADPH + H+ + Glycerone-phosphate  (cytosol)
   Genes: spy:SPy_0226

6. CDPdiacylglycerol:sn-glycerol-3-phosphate 3-phosphatidyltransferase, EC 2.7.8.5
   Glycerol-3-phosphate + CDP-diacylglycerol ⇌ CMP + H+ + Phosphatidylglycerophosphate  (cytosol)
   Genes: spi:MGAS10750_Spy1963

7. Phosphatidylglycerophosphate phosphohydrolase, EC 3.1.3.27
   Phosphatidylglycerophosphate + H2O ⇌ Phosphate + Phosphatidylglycerol  (cytosol)
   Genes: bpu:BPUM_2891 or spm:spyM18_1902

8. cardiolipin synthase, EC 2.7.8.-
   2 Phosphatidylglycerol ⇌ Cardiolipin + Glycerol  (cytosol)
   Genes: spf:SpyM50872

9. CTP:sn-glycerol-3-phosphate cytidylyltransferase, EC 2.7.7.39
   CTP + Glycerol-3-phosphate ⇌ PPi + CDPglycerol  (cytosol)

10. Sn-Glycero-3-Phosphocholine Glycerophosphohydrolase, EC 3.1.4.2, 3.1.4.46
   Glycerophosphocholine + H2O → Choline + H+ + Glycerol-3-phosphate  (cytosol)
   Genes: spf:SpyM51160

11. CTP:phosphatidate cytidyltransferase, EC 2.7.7.41
   1,2-diacyl-sn-glycerol 3-phosphate + CTP ⇌ CDP-diacylglycerol + PPi  (cytosol)
   Genes: spy:SPy_1964

Genes: lbj:LBJ_1632, bpu:BPUM_2891, spm:spyM18_1902, spf:SpyM51160, spf:SpyM50410, spy:SPy_1964, spy:SPy_0226, spf:SpyM50872, spi:MGAS10750_Spy1963